S16_minglc_871_04-11-2021 (andreas-wagner-uzh/community-assembly-2022): genome-scale metabolic model of an organism or community that the file does not name
File S16_minglc_871_04-11-2021.xml in the GitHub repository andreas-wagner-uzh/community-assembly-2022.

The model has 2163 reactions, 5616 metabolites and 0 genes. Metabolites by compartment: cytosol 4836, periplasm 447, extracellular space 333.
The model file names no subsystems; reactions are grouped by the subsystem or pathway that their identifiers have in BiGG, VMH, KEGG or MetaCyc, so a group may be only a fragment of its pathway.

Subsystems (reactions, genes):
- Transport: 775, 0
- Reactions with no subsystem: 757, 0
- Exchange and demand reactions: 315, 0
- Benzoate degradation: 15, 0
- Arginine and proline metabolism: 15, 0
- Ascorbate and aldarate metabolism: 12, 0
- Glycine, serine and threonine metabolism: 11, 0
- Cysteine and methionine metabolism: 10, 0
- Purine metabolism: 10, 0
- Folate biosynthesis: 9, 0
- Tyrosine metabolism: 8, 0
- Pentose phosphate pathway: 8, 0
- C5-Branched dibasic acid metabolism: 6, 0
- Phenylalanine, tyrosine and tryptophan biosynthesis: 6, 0
- Glyoxylate and dicarboxylate metabolism: 6, 0
- Pyruvate metabolism: 6, 0
- Pyrimidine metabolism: 6, 0
- Butanoate metabolism: 5, 0
- Lysine biosynthesis: 5, 0
- Phenylalanine metabolism: 5, 0
- Nicotinate and nicotinamide metabolism: 5, 0
- Pantothenate and CoA biosynthesis: 5, 0
- Steroid hormone biosynthesis: 5, 0
- Pentose and glucuronate interconversions: 5, 0
- Propanoate metabolism: 5, 0
- Carotenoid biosynthesis: 4, 0
- Glycerophospholipid metabolism: 4, 0
- Fructose and mannose metabolism: 4, 0
- Vitamin B6 metabolism: 4, 0
- Caffeine metabolism: 4, 0
- D-Arginine and D-ornithine metabolism: 3, 0
- Xylene degradation: 3, 0
- Lysine degradation: 3, 0
- Phenylpropanoid biosynthesis: 3, 0
- Glycolysis / Gluconeogenesis: 3, 0
- beta-Alanine metabolism: 3, 0
- Flavonoid biosynthesis: 3, 0
- Riboflavin metabolism: 3, 0
- Thiamine metabolism: 3, 0
- Tryptophan metabolism: 3, 0
- Sulfur metabolism: 3, 0
- Carbon fixation pathways in prokaryotes: 2, 0
- Terpenoid backbone biosynthesis: 2, 0
- Porphyrin and chlorophyll metabolism: 2, 0
- Synthesis and degradation of ketone bodies: 2, 0
- Galactose metabolism: 2, 0
- Valine, leucine and isoleucine biosynthesis: 2, 0
- Cyanoamino acid metabolism: 2, 0
- Amino sugar and nucleotide sugar metabolism: 2, 0
- glycine betaine biosynthesis IV (from glycine): 2, 0
- Steroid biosynthesis: 2, 0
- adenosylcobalamin biosynthesis II (aerobic): 2, 0
- Polycyclic aromatic hydrocarbon degradation: 2, 0
- Methane metabolism: 2, 0
- Spodoptera littoralis pheromone biosynthesis: 2, 0
- One carbon pool by folate: 2, 0
- Fatty acid elongation: 2, 0
- Toluene degradation: 2, 0
- Isoflavonoid biosynthesis: 2, 0
- Retinol metabolism: 2, 0
- Citrate cycle (TCA cycle): 2, 0
- Starch and sucrose metabolism: 2, 0
- Aminobenzoate degradation: 2, 0
- Chloroalkane and chloroalkene degradation: 2, 0
- Nitrogen metabolism: 1, 0
- 1,2-propanediol biosynthesis from lactate (engineered): 1, 0
- L-idonate degradation: 1, 0
- patulin biosynthesis: 1, 0
- propene degradation: 1, 0
- DDT degradation: 1, 0
- L-proline biosynthesis II (from arginine): 1, 0
- S-methyl-5-thio-alpha-D-ribose 1-phosphate degradation II: 1, 0
- Primary bile acid biosynthesis: 1, 0
- beta-alanine biosynthesis II: 1, 0
- methane oxidation to methanol I: 1, 0
- alliin metabolism: 1, 0
- D-arabinose degradation II: 1, 0
- acetone degradation II (to acetoacetate): 1, 0
- Fatty Acid Degradation: 1, 0
- Phosphonate and phosphinate metabolism: 1, 0
- L-methionine degradation II: 1, 0
- Taurine and hypotaurine metabolism: 1, 0
- gallate degradation II: 1, 0
- trehalose degradation V: 1, 0
- N-methyl-Δ1-pyrrolinium cation biosynthesis: 1, 0
- acetyl-CoA fermentation to butanoate II: 1, 0
- Caprolactam degradation: 1, 0
- catechol degradation to beta-ketoadipate: 1, 0
- Glycerolipid metabolism: 1, 0
- Histidine metabolism: 1, 0
- Carbon fixation in photosynthetic organisms: 1, 0
- rubber biosynthesis: 1, 0
- Arachidonic acid metabolism: 1, 0
- superpathway of purines degradation in plants: 1, 0
- 4-hydroxyphenylacetate degradation: 1, 0
- D-sorbitol biosynthesis I: 1, 0
- D-Alanine metabolism: 1, 0
- Valine, leucine and isoleucine degradation: 1, 0
- 4-chlorocatechol degradation: 1, 0
- superpathway of ergosterol biosynthesis I: 1, 0
- L-glutamate degradation V (via hydroxyglutarate): 1, 0
- superpathway of pentose and pentitol degradation: 1, 0
- L-tyrosine degradation IV (to 4-methylphenol): 1, 0
- formaldehyde oxidation II (glutathione-dependent): 1, 0
- Ubiquinone and other terpenoid-quinone biosynthesis: 1, 0
- Alanine, aspartate and glutamate metabolism: 1, 0
- sulfide oxidation III (persulfide dioxygenase): 1, 0
- glycolate and glyoxylate degradation III: 1, 0
- bile acid biosynthesis, neutral pathway: 1, 0
- hydrogen oxidation II (aerobic, NAD): 1, 0
- Fluorobenzoate degradation: 1, 0
- cyanurate degradation: 1, 0
- Insect hormone biosynthesis: 1, 0

Biomass reaction ECOLI_1_Biomass: H2O [cytosol] + ATP [cytosol] + NAD [cytosol] + NADP [cytosol] + CoA [cytosol] + FAD [cytosol] + Pyridoxal phosphate [cytosol] + S-Adenosyl-L-methionine [cytosol] + Fe2+ [cytosol] + L-Glutamate [cytosol] + Heme [cytosol] + Manganese [cytosol] + Glycine [cytosol] + Zn2+ [cytosol] + L-Alanine [cytosol] + GTP [cytosol] + L-Lysine [cytosol] + L-Aspartate [cytosol] + Sulfate [cytosol] + L-Arginine [cytosol] + CTP [cytosol] + L-Glutamine [cytosol] + L-Serine [cytosol] + TPP [cytosol] + L-Methionine [cytosol] + UTP [cytosol] + Ca2+ [cytosol] + L-Tryptophan [cytosol] + L-Phenylalanine [cytosol] + L-Tyrosine [cytosol] + L-Cysteine [cytosol] + Tetrahydrofolate [cytosol] + C00115 [cytosol] + L-Leucine [cytosol] + dATP [cytosol] + L-Histidine [cytosol] + 5-10-Methylenetetrahydrofolate [cytosol] + L-Proline [cytosol] + L-Asparagine [cytosol] + Co2+ [cytosol] + L-Valine [cytosol] + L-Threonine [cytosol] + 10-Formyltetrahydrofolate [cytosol] + K+ [cytosol] + Riboflavin [cytosol] + dGTP [cytosol] + Mg [cytosol] + L-Isoleucine [cytosol] + dCTP [cytosol] + TTP [cytosol] + Siroheme [cytosol] + NH3 [cytosol] + C03543 [cytosol] + 2-Octaprenyl-6-hydroxyphenol [cytosol] + kdo2-lipid iva [extracellular space] + Molybdate [cytosol] + cu2 [cytosol] + fe3 [cytosol] + murein5px4p [periplasm] + Phosphatidylethanolamine (dihexadecanoyl, n-C16:0) [cytosol] + pe160 [periplasm] + Phosphatidylethanolamine (dihexadec-9enoyl, n-C16:1) [cytosol] + pe161 [periplasm] => ADP [cytosol] + Phosphate [cytosol] + PPi [cytosol] + H+ [cytosol]

Biomass reaction E. coli biomass objective function (iJO1366) - WT - with 53.95 GAM estimate: 0.000223 2-Demethylmenaquinol 8 [cytosol] + 2.5e-05 [2Fe-2S] iron-sulfur cluster [cytosol] + 0.000248 [4Fe-4S] iron-sulfur cluster [cytosol] + 48.7529 H2O [cytosol] + 54.12 ATP [cytosol] + 0.001787 NAD [cytosol] + 4.5e-05 NADH [cytosol] + 0.000335 NADPH [cytosol] + 0.000112 NADP [cytosol] + 0.000168 CoA [cytosol] + 0.000223 FAD [cytosol] + 0.000223 Pyridoxal phosphate [cytosol] + 0.000223 S-Adenosyl-L-methionine [cytosol] + 0.006388 Fe2+ [cytosol] + 0.000279 Acetyl-CoA [cytosol] + 0.255712 L-Glutamate [cytosol] + 0.000223 Heme [cytosol] + 0.000658 Manganese [cytosol] + 0.595297 Glycine [cytosol] + 0.000324 Zn2+ [cytosol] + 0.499149 L-Alanine [cytosol] + 0.209121 GTP [cytosol] + 0.333448 L-Lysine [cytosol] + 0.234232 L-Aspartate [cytosol] + 0.000223 GSH [cytosol] + 0.004126 Sulfate [cytosol] + 0.28742 L-Arginine [cytosol] + 0.129799 CTP [cytosol] + 0.255712 L-Glutamine [cytosol] + 0.209684 L-Serine [cytosol] + 0.000223 TPP [cytosol] + 0.149336 L-Methionine [cytosol] + 0.140101 UTP [cytosol] + 0.004952 Ca2+ [cytosol] + 0.055234 L-Tryptophan [cytosol] + 0.180021 L-Phenylalanine [cytosol] + 0.133993 L-Tyrosine [cytosol] + 3.1e-05 Malonyl-CoA [cytosol] + 9.8e-05 Succinyl-CoA [cytosol] + 0.088988 L-Cysteine [cytosol] + 0.000223 Tetrahydrofolate [cytosol] + 2e-06 btn [cytosol] + 0.437778 L-Leucine [cytosol] + 0.024805 dATP [cytosol] + 0.03327 Putrescine [cytosol] + 0.092056 L-Histidine [cytosol] + 0.000223 5-10-Methylenetetrahydrofolate [cytosol] + 0.214798 L-Proline [cytosol] + 0.234232 L-Asparagine [cytosol] + 2.4e-05 Co2+ [cytosol] + 0.154187 glycogen [cytosol] + 0.411184 L-Valine [cytosol] + 0.246506 L-Threonine [cytosol] + 0.000223 adocbl [cytosol] + 0.000223 10-Formyltetrahydrofolate [cytosol] + 0.18569 K+ [cytosol] + 0.000223 chor [cytosol] + 0.000223 Riboflavin [cytosol] + 0.025612 dGTP [cytosol] + 0.000307 ni2 [cytosol] + 0.008253 Mg [cytosol] + 0.006744 Spermidine [cytosol] + 0.000223 QH2 [cytosol] + 0.282306 L-Isoleucine [cytosol] + 0.000223 5mthf [cytosol] + 0.025612 dCTP [cytosol] + 0.024805 TTP [cytosol] + 0.004952 cl [cytosol] + 0.000223 Siroheme [cytosol] + 0.012379 NH3 [cytosol] + 5.5e-05 udcpdp [cytosol] + 0.000223 Menaquinol [cytosol] + 7e-06 Molybdate [cytosol] + 0.000116 Bis-molybdopterin guanine dinucleotide [cytosol] + 0.002944 clpn160 [periplasm] + 0.00229 clpn161 [periplasm] + 0.00118 clpn181 [periplasm] + 0.008151 colipa [extracellular space] + 0.000674 cu2 [cytosol] + 0.000223 Enterochelin [cytosol] + 0.007428 fe3 [cytosol] + 0.000223 Heme O C49H56FeN4O5 [cytosol] + 3e-06 Lipoate (protein bound) [cytosol] + 7e-06 Molybdopterin cytosine dinucleotide [cytosol] + 7e-06 Molybdopterin guanine dinucleotide [cytosol] + 0.001345 murein3p3p [periplasm] + 0.000605 murein3px4p [periplasm] + 0.005381 murein4p4p [periplasm] + 0.005448 murein4px4p [periplasm] + 0.000673 murein4px4px4p [periplasm] + 0.012366 Phosphatidylethanolamine (dihexadecanoyl, n-C16:0) [cytosol] + 0.031798 pe160 [periplasm] + 0.009618 Phosphatidylethanolamine (dihexadec-9enoyl, n-C16:1) [cytosol] + 0.024732 pe161 [periplasm] + 0.004957 Phosphatidylethanolamine (dioctadec-11-enoyl, n-C18:1) [cytosol] + 0.012747 pe181 [periplasm] + 0.005707 Phosphatidylglycerol (dihexadecanoyl, n-C16:0) [cytosol] + 0.004892 pg160 [periplasm] + 0.004439 Phosphatidylglycerol (dihexadec-9-enoyl, n-C16:1) [cytosol] + 0.003805 pg161 [periplasm] + 0.002288 Phosphatidylglycerol (dioctadec-11-enoyl, n-C18:1) [cytosol] + 0.001961 pg181 [periplasm] => 53.95 ADP [cytosol] + 53.9459 Phosphate [cytosol] + 0.749831 PPi [cytosol] + 53.95 H+ [cytosol]